Sulfur cycle - Frankia casuarinae
KEGG pathway fra01320
Organism: Frankia casuarinae (Prokaryotes > Bacteria > Actinomycetota > Frankia)
Genes are placed on KEGG's reference pathway by orthology. The organism may not use every step.
Class: Pathway map

Sulfur is one of the six most common chemical elements CHNOPS that constitute living organisms. This map shows a biogeochemical cycle of sulfur compounds and how different microorganisms are responsible for chemical transformations under different environments including atmospheric, hydrospheric and lithospheric environments. Details of chemical reactions and responsible enzymes are shown in map00920 for Sulfur metabolism. Here chemical transformations are represented by KEGG modules, including sulfur reduction from elemental sulfur to hydrogen sulfide by sulfur-reducing bacteria and archaea, sulfide oxidation from hydrogen sulfide to elemental sulfur by sulfur-oxidizing phototrophs, sulfur oxidataion from thiosulfate to sulfate by sulfur-oxidizing chemotrophs, dissimilatory sulfate reduction by sulfate-reducing bacteria and archaea, and assimilatory sulfate reduction by both prokaryotes and eukaryotes excluding animals.

## Assimilatory sulfate reduction, sulfate => H2S (module M00176, partly present)
Step 1: Sulfate => Adenylyl sulfate. ATP + Sulfate <=> Diphosphate + Adenylyl sulfate (R00529, EC 2.7.7.4). Catalysed by sulfate adenylyltransferase subunit 1: Francci3_1342; sulfate adenylyltransferase subunit 2: Francci3_1341; sulfate adenylyltransferase: Francci3_1339.
Step 2: Adenylyl sulfate => 3'-Phosphoadenylyl sulfate. Reaction R00509. No gene is listed for this step.
Step 3: 3'-Phosphoadenylyl sulfate => Sulfite. Thioredoxin + 3'-Phosphoadenylyl sulfate <=> Thioredoxin disulfide + Sulfite + Adenosine 3',5'-bisphosphate (R02021, EC 1.8.4.8). Catalysed by phosphoadenosine phosphosulfate reductase: Francci3_0527.
Step 4: Sulfite => Hydrogen sulfide. Hydrogen sulfide + 6 Oxidized ferredoxin + 3 H2O <=> Sulfite + 6 Reduced ferredoxin + 6 H+ (R00859, EC 1.8.7.1). Catalysed by sulfite reductase (ferredoxin): Francci3_0525.

## Further reactions
  Hydrogen sulfide => L-Cysteine. O-Acetyl-L-serine + Hydrogen sulfide <=> L-Cysteine + Acetate (R00897, EC 2.5.1.47). Catalysed by cysteine synthase: Francci3_2427, Francci3_3460.

## Modules complete in this genome
  Cysteine biosynthesis, serine => cysteine (M00021)
